task3_part1 (Omid-SH/COBRA-toolbox): Transport
Organism: an organism or community that the file does not name
15 reactions.
The model file names no subsystems; reactions are grouped by the subsystem or pathway that their identifiers have in BiGG, VMH, KEGG or MetaCyc, so a group may be only a fragment of its pathway.

reaction | equation | compartment | EC | gene rule | PMID
ADNt2rpp_f | Adenosine [periplasm] + H+ [periplasm] ⇌ Adenosine [cytosol] + H+ [cytosol] | several | - | - | -
D-LACtex_f | lac-D [extracellular space] ⇌ lac-D [periplasm] | several | - | - | -
D-LACt2pp_f | lac-D [periplasm] + H+ [periplasm] ⇌ H+ [cytosol] + lac-D [cytosol] | several | - | - | -
DsbA protein reoxidation reaction (aerobic) | Periplasmic protein disulfide isomerase I (reduced) [periplasm] + Ubiquinone-8 [cytosol] → Periplasmic protein disulfide isomerase I (oxidized) [periplasm] + Ubiquinol-8 [cytosol] | several | - | - | -
DsbA protein reoxidation reaction (anaerobic) | Periplasmic protein disulfide isomerase I (reduced) [periplasm] + Menaquinone 8 [cytosol] → Periplasmic protein disulfide isomerase I (oxidized) [periplasm] + Menaquinol 8 [cytosol] | several | - | - | -
GLCtexi | glc-D [extracellular space] → glc-D [periplasm] | several | - | - | - Closed in the default model.
INSt2rpp_f | H+ [periplasm] + Inosine [periplasm] ⇌ H+ [cytosol] + Inosine [cytosol] | several | - | - | -
L-LACtex_f | lac-L [extracellular space] ⇌ lac-L [periplasm] | several | - | - | -
L-LACt2rpp_f | lac-L [periplasm] + H+ [periplasm] ⇌ H+ [cytosol] + lac-L [cytosol] | several | - | - | -
HXAtpp | H+ [cytosol] + Hexanoate (n-C6:0) [cytosol] ⇌ H+ [periplasm] + Hexanoate (n-C6:0) [periplasm] | several | - | - | -
OCTAtpp | H+ [cytosol] + Octanoate (n-C8:0) [cytosol] ⇌ H+ [periplasm] + Octanoate (n-C8:0) [periplasm] | several | - | - | -
DCAtpp | Decanoate (n-C10:0) [cytosol] + H+ [cytosol] ⇌ Decanoate (n-C10:0) [periplasm] + H+ [periplasm] | several | - | - | -
TTDCAtpp | H+ [cytosol] + Tetradecanoate (n-C14:0) [cytosol] ⇌ H+ [periplasm] + Tetradecanoate (n-C14:0) [periplasm] | several | - | - | -
HDCAtpp | H+ [cytosol] + Hexadecanoate (n-C16:0) [cytosol] ⇌ H+ [periplasm] + Hexadecanoate (n-C16:0) [periplasm] | several | - | - | -
OCDCAtpp | H+ [cytosol] + Octadecanoate (n-C18:0) [cytosol] ⇌ H+ [periplasm] + Octadecanoate (n-C18:0) [periplasm] | several | - | - | -